Methanosarcina_barkeri_str._fusaro_SEED_model (dengxiao01/model_contorl): Transport, extracellular
Organism: Methanosarcina barkeri str. Fusaro
17 reactions and 7 genes.
The model file names no subsystems; reactions are grouped by the subsystem or pathway that their identifiers have in BiGG, VMH, KEGG or MetaCyc, so a group may be only a fragment of its pathway.

1. mnxr101277c2c3
   PMF [extracellular region] + (S)-lactate [extracellular region] <=> PMF [cytoplasm] + (S)-lactate [cytoplasm]
   Genes: peg.2301

2. mnxr101950c2c3
   NH4(+) [extracellular region] <=> NH4(+) [cytoplasm]
   Genes: (peg.179 and peg.180) or peg.3248

3. mnxr102090c2c3
   O2 [extracellular region] <=> O2 [cytoplasm]
   Genes: none (spontaneous)

4. mnxr103054c2c3
   Na(+) [extracellular region] + (R)-pantothenate [extracellular region] <=> Na(+) [cytoplasm] + (R)-pantothenate [cytoplasm]

5. mnxr146728c2c3
   urea [extracellular region] <=> urea [cytoplasm]
   Genes: none (spontaneous)

6. mnxr190762c3c2, EC 3.6.3.33, 7.6.2.8
   cob(I)alamin [extracellular region] + ATP [cytoplasm] + H2O [cytoplasm] => cob(I)alamin [cytoplasm] + H(+) [cytoplasm] + ADP [cytoplasm] + phosphate [cytoplasm]
   Genes: (peg.1184 and peg.2662) or (peg.1962 and peg.2662)

7. mnxr96810c2c3
   CO2 [extracellular region] <=> CO2 [cytoplasm]
   Genes: none (spontaneous)

8. mnxr98641c2c3
   H2O [cytoplasm] => H2O [extracellular region]
   Genes: none (spontaneous)

Boundary reactions, extracellular region, both ways: NH4(+); O2; L-proline; urea; L-lysine; Ca(2+); CO2; H2O; Fe(2+).